A KEGG organism pathway
Organism: Methanosarcina sp. WWM596 (Prokaryotes > Archaea > Methanobacteriota > Methanosarcina)
Projected from a reference pathway through KEGG orthologs, so not all of it need apply to this organism.

## Reactions
L-Glutamate => L-Glutamyl 5-phosphate. ATP + L-Glutamate <=> ADP + L-Glutamyl 5-phosphate (R00239, EC 2.7.2.11). Catalysed by glutamate 5-kinase: MSWHS_0578.
L-Glutamyl 5-phosphate => L-Glutamate 5-semialdehyde. L-Glutamate 5-semialdehyde + Orthophosphate + NADP+ <=> L-Glutamyl 5-phosphate + NADPH + H+ (R03313, EC 1.2.1.41). Catalysed by glutamate-5-semialdehyde dehydrogenase: MSWHS_0577.

The pathway described above: Carbapenem biosynthesis - Methanosarcina sp. WWM596
KEGG pathway meq00332
Class: Metabolism > Biosynthesis of other secondary metabolites
